protein (wtscott31/megasphaera-mjr8396c-gem): pyruvate fermentation to ethanol I
Organism: Bifidobacterium adolescentis
22 reactions and 6 genes.

1. Acetyl-CoA:formate C-acetyltransferase, EC 2.3.1.54
   Pyruvate + CoA → Acetyl-CoA + Formate  (cytosol)
   Genes: WP_033499672.1

2. acetaldehyde:NAD+ oxidoreductase (CoA-acetylating), EC 1.2.1.10
   NAD + CoA + Acetaldehyde ⇌ H+ + NADH + Acetyl-CoA  (cytosol)
   Genes: WP_038444075.1

3. Ethanol:NAD+ oxidoreductase, EC 1.1.1.1
   NAD + Ethanol ⇌ H+ + NADH + Acetaldehyde  (cytosol)
   Genes: WP_003808254.1 or WP_038444075.1

4. Glycerol:NAD+ oxidoreductase, EC 1.1.1.1
   NAD + Glycerol ⇌ H+ + NADH + D-Glyceraldehyde  (cytosol)
   Genes: WP_003808254.1 or WP_034984259.1 or WP_038444075.1 or WP_038445184.1 or WP_038445431.1

5. butanal:NAD+ oxidoreductase (CoA-acylating), EC 1.2.1.10
   NAD + CoA + Butanal ⇌ H+ + NADH + Butyryl-CoA  (cytosol)
   Genes: WP_038444075.1

6. Retinol:NAD+ oxidoreductase, EC 1.1.1.1
   NAD + Retinol ⇌ H+ + NADH + Retinal  (cytosol)
   Genes: WP_003808254.1 or WP_038444075.1

7. (R)-Mevalonate:NAD+ oxidoreductase, EC 1.1.1.1
   NADH + Mevaldate → NAD + Mevalonic acid  (cytosol)
   Genes: WP_003808254.1 or WP_038444075.1

8. Propane-1,3-diol:NAD+ 1-oxidoreductase, EC 1.1.1.1
   H+ + NADH + Propanal ⇌ NAD + Optal  (cytosol)
   Genes: WP_003808254.1 or WP_038444075.1

9. Phenylethylalcohol:NAD+ oxidoreductase, EC 1.1.1.1
   NAD + 2-phenylethanol ⇌ H+ + NADH + alpha-Tolualdehyde  (cytosol)
   Genes: WP_003808254.1 or WP_038444075.1

10. 4-Hydroxyphenylethanol:NAD+ oxidoreductase, EC 1.1.1.1
   NAD + Tyrosol ⇌ H+ + NADH + 4-Hydroxyphenylacetaldehyde  (cytosol)
   Genes: WP_003808254.1 or WP_038444075.1

11. rxn03282, EC 1.1.1.1
   NAD + 5beta-Cholestane-3alpha,7alpha,26-triol ⇌ H+ + NADH + 3alpha,7alpha-Dihydroxy-5beta-cholestan-26-al  (cytosol)
   Genes: WP_003808254.1 or WP_038444075.1

12. 3,4-Dihydroxyphenylethyleneglycol:NAD+ oxidoreductase, EC 1.1.1.1
   NAD + 3,4-Dihydroxyphenylethyleneglycol ⇌ H+ + NADH + 3,4-Dihydroxymandelaldehyde  (cytosol)
   Genes: WP_003808254.1 or WP_038444075.1

13. 3-Methylbutanol:NAD(P) oxidoreductase, EC 1.1.1.1
   NAD + Isoamyl alcohol ⇌ H+ + NADH + 3-Methylbutanal  (cytosol)
   Genes: WP_003808254.1 or WP_038444075.1

14. 1-hydroxymethylnaphthalene:NAD+ oxidoreductase, EC 1.1.1.1
   NAD + 1-Naphthalenemethanol ⇌ H+ + NADH + 1-Naphthaldehyde  (cytosol)
   Genes: WP_003808254.1 or WP_038444075.1

15. (2-naphthyl)methanol:NAD+ oxidoreductase, EC 1.1.1.1
   NAD + (2-Naphthyl)methanol ⇌ H+ + NADH + 2-Naphthaldehyde  (cytosol)
   Genes: WP_003808254.1 or WP_038444075.1

16. propanoyl-CoA:formate C-propanoyltransferase, EC 2.3.1.-, 2.3.1.54
   CoA + 2-Oxobutyrate → Formate + Propionyl-CoA  (cytosol)
   Genes: WP_033499672.1

17. Trichloroethanol:NAD+ oxidoreductase, EC 1.1.1.1
   H+ + NADH + Chloral hydrate → H2O + NAD + Trichloroethanol  (cytosol)
   Genes: WP_003808254.1 or WP_038444075.1

18. alcophosphamide:NAD+ oxidoreductase, EC 1.1.1.1
   H+ + NADH + Aldophosphamide ⇌ NAD + Alcophosphamide  (cytosol)
   Genes: WP_003808254.1 or WP_038444075.1

19. 2-phenyl-1,3-propanediol monocarbamate:NAD+ oxidoreductase, EC 1.1.1.1
   NAD + 2-Phenyl-1,3-propanediol monocarbamate ⇌ H+ + NADH + 3-Carbamoyl-2-phenylpropionaldehyde  (cytosol)
   Genes: WP_003808254.1 or WP_038444075.1

20. 4-hydroxy-5-phenyltetrahydro-1,3-oxazin-2-one:NAD+ oxidoreductase, EC 1.1.1.1
   NAD + 4-Hydroxy-5-phenyltetrahydro-1,3-oxazin-2-one ⇌ H+ + NADH + 5-Phenyl-1,3-oxazinane-2,4-dione  (cytosol)
   Genes: WP_003808254.1 or WP_038444075.1

21. trans-3-Chloro-2-propene-1-ol:NAD+ oxidoreductase, EC 1.1.1.1
   NAD + trans-3-Chloro-2-propene-1-ol ⇌ H+ + NADH + 3-Chloroallyl aldehyde  (cytosol)
   Genes: WP_003808254.1 or WP_038444075.1

22. cis-3-Chloro-2-propene-1-ol:NAD+ oxidoreductase, EC 1.1.1.1
   NAD + cis-3-Chloro-2-propene-1-ol ⇌ H+ + NADH + cis-3-Chloroallyl aldehyde  (cytosol)
   Genes: WP_003808254.1 or WP_038444075.1

Genes: WP_033499672.1, WP_038444075.1, WP_003808254.1, WP_034984259.1, WP_038445184.1, WP_038445431.1